Pathway: 2-Oxocarboxylic acid metabolism - Pseudomonas marincola
KEGG pathway pmao01210
Organism: Pseudomonas marincola (Prokaryotes > Bacteria > other Gammaproteobacteria > Pseudomonas)
Genes are placed on KEGG's reference pathway by orthology. The organism may not use every step.
Only part of this genome's gene assignments is listed here.
Class: Pathway map

2-Oxocarboxylic acids, also called 2-oxo acids and alpha-keto acids, are the most elementary set of metabolites that includes pyruvate (2-oxopropanoate), 2-oxobutanoate, oxaloacetate (2-oxosuccinate) and 2-oxoglutarate. This diagram illustrates the architecture of chain extension and modification reaction modules for 2-oxocarboxylic acids. The chain extension module RM001 is a tricarboxylic pathway where acetyl-CoA derived carbon is used to extend the chain length by one. The chain modification modules RM002 (including RM032) and RM033, together with a reductive amination step (RC00006 or RC00036), generate basic and branched-chain amino acids, respectively. The modification module RM030 is used in the biosynthesis of glucosinolates, a class of plant secondary metabolites, for conversion to oxime followed by addition of thio-glucose moiety. Furthermore, the chain extension from 2-oxoadipate to 2-oxosuberate is followed by coenzyme B biosynthesis in methonogenic archaea.

Valine/isoleucine biosynthesis, pyruvate => valine / 2-oxobutanoate => isoleucine (module M00019, complete in this genome):
(1) Pyruvate => (S)-2-Acetolactate. (S)-2-Acetolactate + CO2 <=> 2 Pyruvate (R00226, EC 2.2.1.6). Catalysed by acetolactate synthase I/II/III large subunit: aruI (PMYSY11_1290), ilvI (PMYSY11_3600); acetolactate synthase I/III small subunit: ilvH (PMYSY11_3599).
(2) (S)-2-Acetolactate <=> 3-Hydroxy-3-methyl-2-oxobutanoic acid (R05071, EC 1.1.1.86). Catalysed by ketol-acid reductoisomerase: ilvC (PMYSY11_3597).
(3) 3-Hydroxy-3-methyl-2-oxobutanoic acid => (R)-2,3-Dihydroxy-3-methylbutanoate. (R)-2,3-Dihydroxy-3-methylbutanoate + NADP+ <=> 3-Hydroxy-3-methyl-2-oxobutanoic acid + NADPH + H+ (R04440, EC 1.1.1.86). Catalysed by ketol-acid reductoisomerase: ilvC.
Alternative to steps 2-3: (S)-2-Acetolactate => (R)-2,3-Dihydroxy-3-methylbutanoate. (R)-2,3-Dihydroxy-3-methylbutanoate + NADP+ <=> (S)-2-Acetolactate + NADPH + H+ (R04439, EC 1.1.1.86). Catalysed by ketol-acid reductoisomerase: ilvC.
(4) (R)-2,3-Dihydroxy-3-methylbutanoate => 3-Methyl-2-oxobutanoic acid. (R)-2,3-Dihydroxy-3-methylbutanoate <=> 3-Methyl-2-oxobutanoic acid + H2O (R04441, EC 4.2.1.9). Catalysed by dihydroxy-acid dehydratase: ilvD (PMYSY11_0285).
(5) 3-Methyl-2-oxobutanoic acid <=> L-Valine. L-Valine + 2-Oxoglutarate <=> 3-Methyl-2-oxobutanoic acid + L-Glutamate (R01214, EC 2.6.1.42). Catalysed by branched-chain amino acid aminotransferase: ilvE (PMYSY11_4074).
(6) New starting compound: 2-Oxobutanoate => (S)-2-Aceto-2-hydroxybutanoate. Pyruvate + 2-Oxobutanoate <=> (S)-2-Aceto-2-hydroxybutanoate + CO2 (R08648, EC 2.2.1.6). Catalysed by acetolactate synthase I/II/III large subunit: aruI, ilvI; acetolactate synthase I/III small subunit: ilvH.
(7) (S)-2-Aceto-2-hydroxybutanoate <=> (R)-3-Hydroxy-3-methyl-2-oxopentanoate (R05069, EC 1.1.1.86). Catalysed by ketol-acid reductoisomerase: ilvC.
(8) (R)-3-Hydroxy-3-methyl-2-oxopentanoate => (R)-2,3-Dihydroxy-3-methylpentanoate. (R)-2,3-Dihydroxy-3-methylpentanoate + NADP+ <=> (R)-3-Hydroxy-3-methyl-2-oxopentanoate + NADPH + H+ (R05068, EC 1.1.1.86). Catalysed by ketol-acid reductoisomerase: ilvC.
(9) (R)-2,3-Dihydroxy-3-methylpentanoate => (S)-3-Methyl-2-oxopentanoic acid. (R)-2,3-Dihydroxy-3-methylpentanoate <=> (S)-3-Methyl-2-oxopentanoic acid + H2O (R05070, EC 4.2.1.9). Catalysed by dihydroxy-acid dehydratase: ilvD.
(10) (S)-3-Methyl-2-oxopentanoic acid <=> L-Isoleucine. L-Isoleucine + 2-Oxoglutarate <=> (S)-3-Methyl-2-oxopentanoic acid + L-Glutamate (R02199, EC 2.6.1.42). Catalysed by branched-chain amino acid aminotransferase: ilvE.

Citrate cycle, first carbon oxidation, oxaloacetate => 2-oxoglutarate (module M00010, complete in this genome):
(1) Oxaloacetate + Acetyl-CoA => Citrate. Citrate + CoA <=> Acetyl-CoA + H2O + Oxaloacetate (R00351, EC 2.3.3.1, 2.3.3.5). Catalysed by citrate synthase: gltA (PMYSY11_2470); 2-methylcitrate synthase: prpC (PMYSY11_2688).
(2) Citrate => Isocitrate. Citrate <=> cis-Aconitate + H2O (R01325, EC 4.2.1.3). Catalysed by aconitate hydratase 2 / 2-methylisocitrate dehydratase: acnB (PMYSY11_2535); aconitate hydratase A / 2-methylisocitrate dehydratase: acnA (PMYSY11_2521). Then: Isocitrate <=> cis-Aconitate + H2O (R01900, EC 4.2.1.3). Catalysed by aconitate hydratase 2 / 2-methylisocitrate dehydratase: acnB; aconitate hydratase A / 2-methylisocitrate dehydratase: acnA. Alternatively: Citrate <=> Isocitrate (R01324, EC 4.2.1.3). Catalysed by aconitate hydratase 2 / 2-methylisocitrate dehydratase: acnB; aconitate hydratase A / 2-methylisocitrate dehydratase: acnA.
(3) Isocitrate => 2-Oxoglutarate. Isocitrate + NADP+ <=> Oxalosuccinate + NADPH + H+ (R01899, EC 1.1.1.42). Catalysed by isocitrate dehydrogenase: icd (PMYSY11_2370), icd (PMYSY11_2371). Then: Oxalosuccinate <=> 2-Oxoglutarate + CO2 (R00268, EC 1.1.1.42). Catalysed by isocitrate dehydrogenase: icd. Alternatively: Isocitrate + NADP+ <=> 2-Oxoglutarate + CO2 + NADPH + H+ (R00267, EC 1.1.1.42). Catalysed by isocitrate dehydrogenase: icd.

Leucine biosynthesis, 2-oxoisovalerate => 2-oxoisocaproate (module M00432, complete in this genome):
(1) 3-Methyl-2-oxobutanoic acid + Acetyl-CoA => alpha-Isopropylmalate. alpha-Isopropylmalate + CoA <=> Acetyl-CoA + 3-Methyl-2-oxobutanoic acid + H2O (R01213, EC 2.3.3.13). Catalysed by 2-isopropylmalate synthase: leuA (PMYSY11_1024), leuA (PMYSY11_3583).
(2) alpha-Isopropylmalate => (2R,3S)-3-Isopropylmalate. alpha-Isopropylmalate <=> 2-Isopropylmaleate + H2O (R03968, EC 4.2.1.33). Catalysed by 3-isopropylmalate/(R)-2-methylmalate dehydratase large subunit: leuC (PMYSY11_2929); 3-isopropylmalate/(R)-2-methylmalate dehydratase small subunit: leuD (PMYSY11_2928). Then: (2R,3S)-3-Isopropylmalate <=> 2-Isopropylmaleate + H2O (R04001, EC 4.2.1.33). Catalysed by 3-isopropylmalate/(R)-2-methylmalate dehydratase large subunit: leuC; 3-isopropylmalate/(R)-2-methylmalate dehydratase small subunit: leuD.
(3) (2R,3S)-3-Isopropylmalate => 4-Methyl-2-oxopentanoate. (2R,3S)-3-Isopropylmalate + NAD+ <=> (2S)-2-Isopropyl-3-oxosuccinate + NADH + H+ (R04426, EC 1.1.1.85). Catalysed by 3-isopropylmalate dehydrogenase: leuB (PMYSY11_2927). Then: 4-Methyl-2-oxopentanoate + CO2 <=> (2S)-2-Isopropyl-3-oxosuccinate (R01652). Non-enzymatic.

Ornithine biosynthesis, glutamate => ornithine (module M00028, partly present):
(1) L-Glutamate => N-Acetyl-L-glutamate. Acetyl-CoA + L-Glutamate <=> CoA + N-Acetyl-L-glutamate (R00259, EC 2.3.1.1). Catalysed by glutamate N-acetyltransferase / amino-acid N-acetyltransferase: argJ (PMYSY11_1128); amino-acid N-acetyltransferase: argA (PMYSY11_4178).
(2) N-Acetyl-L-glutamate => N-Acetyl-L-glutamate 5-phosphate. ATP + N-Acetyl-L-glutamate <=> ADP + N-Acetyl-L-glutamate 5-phosphate (R02649, EC 2.7.2.8). Catalysed by acetylglutamate kinase: argB (PMYSY11_4286).
(3) N-Acetyl-L-glutamate 5-phosphate => N-Acetyl-L-glutamate 5-semialdehyde. N-Acetyl-L-glutamate 5-semialdehyde + Orthophosphate + NADP+ <=> N-Acetyl-L-glutamate 5-phosphate + NADPH + H+ (R03443, EC 1.2.1.38). Catalysed by N-acetyl-gamma-glutamyl-phosphate reductase: argC (PMYSY11_0675).
(4) N-Acetyl-L-glutamate 5-semialdehyde => N-Acetylornithine. Reaction R02283.
(5) N-Acetylornithine => L-Ornithine. N-Acetylornithine + H2O <=> Acetate + L-Ornithine (R00669, EC 3.5.1.16). Catalysed by acetylornithine deacetylase: PMYSY11_3232, argE (PMYSY11_4179). Alternatively: N-Acetylornithine + L-Glutamate <=> L-Ornithine + N-Acetyl-L-glutamate (R02282, EC 2.3.1.35). Catalysed by glutamate N-acetyltransferase / amino-acid N-acetyltransferase: argJ.

Isoleucine biosynthesis, pyruvate => 2-oxobutanoate (module M00535, partly present):
(1) Pyruvate => (R)-2-Methylmalate. Reaction R07399.
(2) (R)-2-Methylmalate => 2-Methylmaleate. (R)-2-Methylmalate <=> 2-Methylmaleate + H2O (R03896, EC 4.2.1.35). Catalysed by 3-isopropylmalate/(R)-2-methylmalate dehydratase large subunit: leuC; 3-isopropylmalate/(R)-2-methylmalate dehydratase small subunit: leuD.
(3) 2-Methylmaleate => D-erythro-3-Methylmalate. 2-Methylmaleate + H2O <=> D-erythro-3-Methylmalate (R03898, EC 4.2.1.35). Catalysed by 3-isopropylmalate/(R)-2-methylmalate dehydratase large subunit: leuC; 3-isopropylmalate/(R)-2-methylmalate dehydratase small subunit: leuD.
(4) D-erythro-3-Methylmalate => 2-Oxobutanoate. 2-Oxobutanoate + CO2 + NADH + H+ <=> D-erythro-3-Methylmalate + NAD+ (R00994, EC 1.1.1.85). Catalysed by 3-isopropylmalate dehydrogenase: leuB.

Further reactions:
L-Aspartate => 4-Phospho-L-aspartate. ATP + L-Aspartate <=> ADP + 4-Phospho-L-aspartate (R00480, EC 2.7.2.4). Catalysed by aspartate kinase: PMYSY11_3158.
4-Phospho-L-aspartate => L-Aspartate 4-semialdehyde. L-Aspartate 4-semialdehyde + Orthophosphate + NADP+ <=> 4-Phospho-L-aspartate + NADPH + H+ (R02291, EC 1.2.1.11). Catalysed by aspartate-semialdehyde dehydrogenase: asd (PMYSY11_2926).
2-Oxoglutarate <=> L-Glutamate. L-Alanine + 2-Oxoglutarate <=> Pyruvate + L-Glutamate (R00258, EC 2.6.1.2). Catalysed by alanine-synthesizing transaminase: alaA (PMYSY11_2749).
Links 2-Oxoglutarate + L-Phenylalanine and L-Glutamate + Phenylpyruvate. L-Phenylalanine + 2-Oxoglutarate <=> Phenylpyruvate + L-Glutamate (R00694, EC 2.6.1.1). Catalysed by aspartate aminotransferase: phhC (PMYSY11_1927).
Links 2-Oxoglutarate + L-Tyrosine and L-Glutamate + 3-(4-Hydroxyphenyl)pyruvate. L-Tyrosine + 2-Oxoglutarate <=> 3-(4-Hydroxyphenyl)pyruvate + L-Glutamate (R00734, EC 2.6.1.1). Catalysed by aspartate aminotransferase: phhC.
2-Oxoglutarate => Succinyl-CoA. 2-Oxoglutarate + CoA + NAD+ <=> Succinyl-CoA + CO2 + NADH + H+ (R08549, EC 1.2.1.105). Catalysed by 2-oxoglutarate dehydrogenase E1 component: sucA (PMYSY11_2465); dihydrolipoyl dehydrogenase: lpd (PMYSY11_1681), lpd (PMYSY11_2463); 2-oxoglutarate dehydrogenase E2 component (dihydrolipoamide succinyltransferase): sucB (PMYSY11_2464).
2-Oxoadipate => Glutaryl-CoA. 2-Oxoadipate + CoA + NAD+ <=> Glutaryl-CoA + CO2 + NADH + H+ (R01933, EC 1.2.1.-). Catalysed by dihydrolipoyl dehydrogenase: lpd; 2-oxoglutarate dehydrogenase E2 component (dihydrolipoamide succinyltransferase): sucB.
Pyruvate => Acetyl-CoA. Pyruvate + CoA + NAD+ <=> Acetyl-CoA + CO2 + NADH + H+ (R00209, EC 1.2.1.104). Catalysed by pyruvate dehydrogenase E1 component: aceE (PMYSY11_4077); dihydrolipoyl dehydrogenase: lpd; pyruvate dehydrogenase E2 component (dihydrolipoyllysine-residue acetyltransferase): aceF (PMYSY11_4078).
3-Methyl-2-oxobutanoic acid => 2-Methylpropanoyl-CoA. 3-Methyl-2-oxobutanoic acid + CoA + NAD+ <=> 2-Methylpropanoyl-CoA + CO2 + NADH + H+ (R01210, EC 1.2.1.25). Catalysed by 2-oxoisovalerate dehydrogenase E1 component subunit alpha: pdhA (PMYSY11_0919); 2-oxoisovalerate dehydrogenase E1 component subunit beta: pdhB (PMYSY11_0920); dihydrolipoyl dehydrogenase: lpd; 2-oxoisovalerate dehydrogenase E2 component (dihydrolipoyl transacylase): PMYSY11_0921.
2-Oxobutanoate <=> (S)-2-Aminobutanoate. (S)-2-Aminobutanoate + 2-Oxoglutarate <=> 2-Oxobutanoate + L-Glutamate (R10991, EC 2.6.1.42). Catalysed by branched-chain amino acid aminotransferase: ilvE.
(S)-3-Methyl-2-oxopentanoic acid => (S)-2-Methylbutanoyl-CoA. (S)-3-Methyl-2-oxopentanoic acid + CoA + NAD+ <=> (S)-2-Methylbutanoyl-CoA + CO2 + NADH + H+ (R03171, EC 1.2.1.25). Catalysed by 2-oxoisovalerate dehydrogenase E1 component subunit alpha: pdhA; 2-oxoisovalerate dehydrogenase E1 component subunit beta: pdhB; dihydrolipoyl dehydrogenase: lpd; 2-oxoisovalerate dehydrogenase E2 component (dihydrolipoyl transacylase): PMYSY11_0921.
Oxaloacetate <=> L-Aspartate. L-Aspartate + 2-Oxoglutarate <=> Oxaloacetate + L-Glutamate (R00355, EC 2.6.1.1). Catalysed by aspartate aminotransferase: phhC.
alpha-Isopropylmalate => (2R,3S)-3-Isopropylmalate. (2R,3S)-3-Isopropylmalate <=> alpha-Isopropylmalate (R10170, EC 4.2.1.33). Catalysed by 3-isopropylmalate/(R)-2-methylmalate dehydratase large subunit: leuC; 3-isopropylmalate/(R)-2-methylmalate dehydratase small subunit: leuD.
(2R,3S)-3-Isopropylmalate => 4-Methyl-2-oxopentanoate. (2R,3S)-3-Isopropylmalate + NAD+ <=> 4-Methyl-2-oxopentanoate + CO2 + NADH + H+ (R10052, EC 1.1.1.85). Catalysed by 3-isopropylmalate dehydrogenase: leuB.
4-Methyl-2-oxopentanoate <=> L-Leucine. L-Leucine + 2-Oxoglutarate <=> 4-Methyl-2-oxopentanoate + L-Glutamate (R01090, EC 2.6.1.42). Catalysed by branched-chain amino acid aminotransferase: ilvE.
4-Methyl-2-oxopentanoate => 3-Methylbutanoyl-CoA. 4-Methyl-2-oxopentanoate + CoA + NAD+ <=> 3-Methylbutanoyl-CoA + CO2 + NADH + H+ (R01651, EC 1.2.1.25). Catalysed by 2-oxoisovalerate dehydrogenase E1 component subunit alpha: pdhA; 2-oxoisovalerate dehydrogenase E1 component subunit beta: pdhB; dihydrolipoyl dehydrogenase: lpd; 2-oxoisovalerate dehydrogenase E2 component (dihydrolipoyl transacylase): PMYSY11_0921.
2-(2'-Methylthio)ethylmalic acid <=> 3-(2'-Methylthio)ethylmalic acid (R08620, EC 4.2.1.170). Catalysed by 3-isopropylmalate/(R)-2-methylmalate dehydratase large subunit: leuC.
Links 2-Oxo-5-methylthiopentanoic acid and Homomethionine. 2-Oxo-5-methylthiopentanoic acid + L-Amino acid <=> Homomethionine + 2-Oxo acid (R08622, EC 2.6.1.-). Catalysed by branched-chain amino acid aminotransferase: ilvE.
2-(3'-Methylthio)propylmalic acid <=> 3-(3'-Methylthio)propylmalic acid (R08624, EC 4.2.1.170). Catalysed by 3-isopropylmalate/(R)-2-methylmalate dehydratase large subunit: leuC.
Links 2-Oxo-6-methylthiohexanoic acid and Dihomomethionine. 2-Oxo-6-methylthiohexanoic acid + L-Amino acid <=> Dihomomethionine + 2-Oxo acid (R08626, EC 2.6.1.-). Catalysed by branched-chain amino acid aminotransferase: ilvE.
2-(4'-Methylthio)butylmalic acid <=> 3-(4'-Methylthio)butylmalic acid (R08628, EC 4.2.1.170). Catalysed by 3-isopropylmalate/(R)-2-methylmalate dehydratase large subunit: leuC.
2-(5'-Methylthio)pentylmalic acid <=> 3-(5'-Methylthio)pentylmalic acid (R08634, EC 4.2.1.170). Catalysed by 3-isopropylmalate/(R)-2-methylmalate dehydratase large subunit: leuC.
2-(6'-Methylthio)hexylmalic acid <=> 3-(6'-Methylthio)hexylmalic acid (R08641, EC 4.2.1.170). Catalysed by 3-isopropylmalate/(R)-2-methylmalate dehydratase large subunit: leuC.
2-(7'-Methylthio)heptylmalic acid <=> 3-(7'-Methylthio)heptylmalic acid (R08645, EC 4.2.1.170). Catalysed by 3-isopropylmalate/(R)-2-methylmalate dehydratase large subunit: leuC.

Modules complete in this genome:
Valine/isoleucine biosynthesis, pyruvate => valine / 2-oxobutanoate => isoleucine (M00019)
Citrate cycle, first carbon oxidation, oxaloacetate => 2-oxoglutarate (M00010)
Citrate cycle, second carbon oxidation, 2-oxoglutarate => oxaloacetate (M00011)
Leucine biosynthesis, 2-oxoisovalerate => 2-oxoisocaproate (M00432)
Pyruvate oxidation, pyruvate => acetyl-CoA (M00307)
